One subsystem of Path2Models BMID000000140696, a genome-scale metabolic model of Buchnera aphidicola (Cinara tujafilina): 4 reactions and 3 genes.
The model assigns no subsystems; reactions are grouped by the KEGG pathway of their KEGG reaction, so a group may be only a fragment of its pathway. Arrows are two-way because the pipeline did not curate directions.

1. D-glyceraldehyde-3-phosphate aldose-ketose-isomerase, EC 5.3.1.1
   glycerone phosphate ⇌ D-glyceraldehyde 3-phosphate  (intracellular)
   Genes: BCTU_198 or MetaCyc_BU307_MONOMER

2. 1D-myo-Inositol 4-phosphate phosphohydrolase, EC 3.1.3.25
   H2O + 1D-myo-inositol 4-phosphate(2-) ⇌ myo-inositol + phosphate  (intracellular)
   Genes: BCTU_186

3. 1D-myo-Inositol 3-phosphate phosphohydrolase, EC 3.1.3.25
   H2O + 1D-myo-inositol 3-phosphate(2-) ⇌ myo-inositol + phosphate  (intracellular)
   Genes: BCTU_186

4. 1D-myo-Inositol 1-phosphate phosphohydrolase, EC 3.1.3.25
   H2O + 1D-myo-inositol 1-phosphate(2-) ⇌ myo-inositol + phosphate  (intracellular)
   Genes: BCTU_186

Genes: BCTU_198, MetaCyc_BU307_MONOMER, BCTU_186

Subsystem: Inositol phosphate metabolism